One carbon pool by folate in Streptococcus criceti
Subsystem of Streptococcus_criceti_MAG_01_testmultiplegenomes (TheMEMOLab/SalmonMicrobialGenomeAtlas_SMGA), a genome-scale metabolic model of Streptococcus criceti. It holds 9 reactions and 7 genes.
The model file names no subsystems; reactions are grouped by the subsystem or pathway that their identifiers have in BiGG, VMH, KEGG or MetaCyc, so a group may be only a fragment of its pathway.

1. 5 6 7 8 tetrahydrofolate NADP plus oxidoreductase (R_rxn00686), EC 1.5.1.3
   NADP+ + 5,6,7,8-Tetrahydrofolate <=> H+ + NADPH + 7,8-Dihydrofolate  (cytosol)
   Genes: Streptococcus_criceti_MAG_01__testmultiplegenomes.RAST.CDS.1445

2. dihydrofolate NADP plus oxidoreductase (R_rxn01602), EC 1.5.1.3
   NADP+ + 7,8-Dihydrofolate <=> H+ + NADPH + Folate  (cytosol)
   Genes: Streptococcus_criceti_MAG_01__testmultiplegenomes.RAST.CDS.1445

3. Formate tetrahydrofolate ligase ADP forming (R_rxn00690), EC 6.3.4.3
   ATP + Formate + 5,6,7,8-Tetrahydrofolate => ADP + Phosphate + 10-Formyltetrahydrofolate  (cytosol)
   Genes: Streptococcus_criceti_MAG_01__testmultiplegenomes.RAST.CDS.1487

4. 5 10 Methenyltetrahydrofolate 5 hydrolase decyclizing (R_rxn01211), EC 3.5.4.9
   H2O + 5,10-Methenyltetrahydrofolate <=> H+ + 10-Formyltetrahydrofolate  (cytosol)
   Genes: Streptococcus_criceti_MAG_01__testmultiplegenomes.RAST.CDS.1390

5. 5 methyltetrahydrofolate NADP plus oxidoreductase (R_rxn00910), EC 1.5.1.20
   NADP+ + 5-Methyltetrahydrofolate <=> H+ + NADPH + 5,10-Methylenetetrahydrofolate  (cytosol)
   Genes: Streptococcus_criceti_MAG_01__testmultiplegenomes.RAST.CDS.1830

6. 5 10 methylenetetrahydrofolate NADP plus oxidoreductase (R_rxn00907), EC 1.5.1.5
   NADP+ + 5,10-Methylenetetrahydrofolate <=> NADPH + 5,10-Methenyltetrahydrofolate  (cytosol)
   Genes: Streptococcus_criceti_MAG_01__testmultiplegenomes.RAST.CDS.1390

7. S Aminomethyldihydrolipoylprotein 6S tetrahydrofolate aminomethyltransferase ammonia forming (R_rxn01652), EC 2.1.2.10
   H2O + 5,10-Methenyltetrahydrofolate <=> H+ + 5-Formyltetrahydrofolate  (cytosol)
   Genes: Streptococcus_criceti_MAG_01__testmultiplegenomes.RAST.CDS.2312

8. 5 Formyltetrahydrofolate cyclo ligase ADP forming (R_rxn01653), EC 6.3.3.2
   ATP + 5-Formyltetrahydrofolate => ADP + Phosphate + 5,10-Methenyltetrahydrofolate  (cytosol)
   Genes: Streptococcus_criceti_MAG_01__testmultiplegenomes.RAST.CDS.1075

9. R04326 (R_rxn03005), EC 2.1.2.2
   2 H+ + 5,6,7,8-Tetrahydrofolate + N2-Formyl-N1-(5-phospho-D-ribosyl)glycinamide <=> H2O + 5,10-Methenyltetrahydrofolate + N1-(5-Phospho-D-ribosyl)glycinamide  (cytosol)
   Genes: Streptococcus_criceti_MAG_01__testmultiplegenomes.RAST.CDS.124

Genes: Streptococcus_criceti_MAG_01__testmultiplegenomes.RAST.CDS.1445, Streptococcus_criceti_MAG_01__testmultiplegenomes.RAST.CDS.1487, Streptococcus_criceti_MAG_01__testmultiplegenomes.RAST.CDS.1390, Streptococcus_criceti_MAG_01__testmultiplegenomes.RAST.CDS.1830, Streptococcus_criceti_MAG_01__testmultiplegenomes.RAST.CDS.2312, Streptococcus_criceti_MAG_01__testmultiplegenomes.RAST.CDS.1075, Streptococcus_criceti_MAG_01__testmultiplegenomes.RAST.CDS.124